Biosynthesis of cofactors - Nostoc sp. PCC 7524 (part 2 of 2)
KEGG pathway nop01240
Organism: Nostoc sp. PCC 7524 (Prokaryotes > Bacteria > Cyanobacteriota > Nostoc)
Genes are placed on KEGG's reference pathway by orthology. The organism may not use every step.

## Cobalamin biosynthesis, cobyrinate a,c-diamide => cobalamin (module M00122, partly present)
Step 3: Adenosyl cobyrinate hexaamide => Adenosyl cobinamide. ATP + Adenosyl cobyrinate hexaamide + (R)-1-Aminopropan-2-ol <=> ADP + Orthophosphate + Adenosyl cobinamide (R07302, EC 6.3.1.10). Catalysed by adenosylcobinamide-phosphate synthase: Nos7524_2218.
Step 4: Adenosyl cobinamide => Adenosyl cobinamide phosphate. Adenosyl cobinamide + ATP <=> Adenosyl cobinamide phosphate + ADP (R05221, EC 2.7.1.156). Catalysed by adenosylcobinamide kinase / adenosylcobinamide-phosphate guanylyltransferase: Nos7524_1056. Alternatively: Adenosyl cobinamide + GTP <=> Adenosyl cobinamide phosphate + GDP (R06558, EC 2.7.1.156). Catalysed by adenosylcobinamide kinase / adenosylcobinamide-phosphate guanylyltransferase: Nos7524_1056.
  Alternative to steps 3-4: Adenosyl cobyrinate hexaamide => Adenosyl cobinamide phosphate. Adenosyl cobyrinate hexaamide + D-1-Aminopropan-2-ol O-phosphate + ATP <=> Adenosyl cobinamide phosphate + ADP + Orthophosphate (R06529, EC 6.3.1.10). Catalysed by adenosylcobinamide-phosphate synthase: Nos7524_2218.
Step 5: Adenosyl cobinamide phosphate => Adenosine-GDP-cobinamide. Adenosyl cobinamide phosphate + GTP <=> Adenosine-GDP-cobinamide + Diphosphate (R05222, EC 2.7.7.62). Catalysed by adenosylcobinamide kinase / adenosylcobinamide-phosphate guanylyltransferase: Nos7524_1056.
Step 6: New starting compound: Dimethylbenzimidazole => N1-(5-Phospho-alpha-D-ribosyl)-5,6-dimethylbenzimidazole. Reaction R04148. No gene is listed for this step.
Step 7: N1-(5-Phospho-alpha-D-ribosyl)-5,6-dimethylbenzimidazole => alpha-Ribazole. Reaction R04594. No gene is listed for this step.
Step 8: Adenosine-GDP-cobinamide + alpha-Ribazole => Cobamide coenzyme. Cobamide coenzyme + GMP <=> Adenosine-GDP-cobinamide + alpha-Ribazole (R05223, EC 2.7.8.26). Catalysed by adenosylcobinamide-GDP ribazoletransferase: Nos7524_0373.

## Pimeloyl-ACP biosynthesis, BioC-BioH pathway, malonyl-ACP => pimeloyl-ACP (module M00572, partly present)
Step 1: Malonyl-[acyl-carrier protein] => Malonyl-[acp] methyl ester. Reaction R09543. No gene is listed for this step.
Step 2: Malonyl-[acp] methyl ester => 3-Ketoglutaryl-[acp] methyl ester. Malonyl-[acp] methyl ester + Malonyl-[acyl-carrier protein] <=> 3-Ketoglutaryl-[acp] methyl ester + CO2 + Acyl-carrier protein (R10115, EC 2.3.1.179). Catalysed by 3-oxoacyl-[acyl-carrier-protein] synthase II: Nos7524_3503, Nos7524_5028.
Step 3: 3-Ketoglutaryl-[acp] methyl ester => 3-Hydroxyglutaryl-[acp] methyl ester. 3-Ketoglutaryl-[acp] methyl ester + NADPH + H+ <=> 3-Hydroxyglutaryl-[acp] methyl ester + NADP+ (R10116, EC 1.1.1.100). Catalysed by 3-oxoacyl-[acyl-carrier protein] reductase: Nos7524_0010.
Step 4: 3-Hydroxyglutaryl-[acp] methyl ester => Enoylglutaryl-[acp] methyl ester. 3-Hydroxyglutaryl-[acp] methyl ester <=> Enoylglutaryl-[acp] methyl ester + H2O (R10117, EC 4.2.1.59). Catalysed by 3-hydroxyacyl-[acyl-carrier-protein] dehydratase: Nos7524_0175.
Step 5: Enoylglutaryl-[acp] methyl ester => Glutaryl-[acp] methyl ester. Enoylglutaryl-[acp] methyl ester + NADPH + H+ <=> Glutaryl-[acp] methyl ester + NADP+ (R10118, EC 1.3.1.10). Catalysed by enoyl-[acyl-carrier protein] reductase I: Nos7524_5136.
Step 6: Glutaryl-[acp] methyl ester => 3-Ketopimeloyl-[acp] methyl ester. Glutaryl-[acp] methyl ester + Malonyl-[acyl-carrier protein] <=> 3-Ketopimeloyl-[acp] methyl ester + CO2 + Acyl-carrier protein (R10119, EC 2.3.1.179). Catalysed by 3-oxoacyl-[acyl-carrier-protein] synthase II: Nos7524_3503, Nos7524_5028.
Step 7: 3-Ketopimeloyl-[acp] methyl ester => 3-Hydroxypimeloyl-[acp] methyl ester. 3-Ketopimeloyl-[acp] methyl ester + NADPH + H+ <=> 3-Hydroxypimeloyl-[acp] methyl ester + NADP+ (R10120, EC 1.1.1.100). Catalysed by 3-oxoacyl-[acyl-carrier protein] reductase: Nos7524_0010.
Step 8: 3-Hydroxypimeloyl-[acp] methyl ester => Enoylpimeloyl-[acp] methyl ester. 3-Hydroxypimeloyl-[acp] methyl ester <=> Enoylpimeloyl-[acp] methyl ester + H2O (R10121, EC 4.2.1.59). Catalysed by 3-hydroxyacyl-[acyl-carrier-protein] dehydratase: Nos7524_0175.
Step 9: Enoylpimeloyl-[acp] methyl ester => Pimeloyl-[acyl-carrier protein] methyl ester. Enoylpimeloyl-[acp] methyl ester + NADPH + H+ <=> Pimeloyl-[acyl-carrier protein] methyl ester + NADP+ (R10122, EC 1.3.1.10). Catalysed by enoyl-[acyl-carrier protein] reductase I: Nos7524_5136.
Step 10: Pimeloyl-[acyl-carrier protein] methyl ester => Pimeloyl-[acyl-carrier protein]. Reaction R09725. No gene is listed for this step.

## De novo pyrimidine biosynthesis, glutamine (+ PRPP) => UMP (module M00051, partly present)
Step 1: L-Glutamine => Carbamoyl phosphate. 2 ATP + L-Glutamine + HCO3- + H2O <=> 2 ADP + Orthophosphate + L-Glutamate + Carbamoyl phosphate (R00575, EC 6.3.5.5). Catalysed by carbamoyl-phosphate synthase large subunit: Nos7524_4869; carbamoyl-phosphate synthase small subunit: Nos7524_3115.
Step 2: Carbamoyl phosphate => N-Carbamoyl-L-aspartate. Carbamoyl phosphate + L-Aspartate <=> Orthophosphate + N-Carbamoyl-L-aspartate (R01397, EC 2.1.3.2). Catalysed by aspartate carbamoyltransferase catalytic subunit: Nos7524_1289.
Step 3: N-Carbamoyl-L-aspartate => (S)-Dihydroorotate. (S)-Dihydroorotate + H2O <=> N-Carbamoyl-L-aspartate (R01993, EC 3.5.2.3). Catalysed by dihydroorotase: Nos7524_0924, Nos7524_3704.
Step 4: (S)-Dihydroorotate => Orotate. (S)-Dihydroorotate + Fumarate <=> Orotate + Succinate (R01867, EC 1.3.98.1). Catalysed by dihydroorotate dehydrogenase (fumarate): Nos7524_1841. Alternatively: (S)-Dihydroorotate + Quinone <=> Orotate + Hydroquinone (R01868, EC 1.3.5.2). Catalysed by dihydroorotate dehydrogenase: Nos7524_3558.
Step 5: Orotate + 5-Phospho-alpha-D-ribose 1-diphosphate => Orotidine 5'-phosphate. Orotidine 5'-phosphate + Diphosphate <=> Orotate + 5-Phospho-alpha-D-ribose 1-diphosphate (R01870, EC 2.4.2.10). Catalysed by orotate phosphoribosyltransferase: Nos7524_4500; uridine monophosphate synthetase: Nos7524_2624.
Step 6: Orotidine 5'-phosphate => UMP. Orotidine 5'-phosphate <=> UMP + CO2 (R00965, EC 4.1.1.23). Catalysed by orotidine-5'-phosphate decarboxylase: Nos7524_3906; uridine monophosphate synthetase: Nos7524_2624.

## Thiamine biosynthesis, prokaryotes, AIR (+ DXP/tyrosine) => TMP/TPP (module M00127, partly present)
Step 1: Sulfur-carrier protein => Adenylyl-[sulfur-carrier protein]. Reaction R07459. No gene is listed for this step.
Step 2: Adenylyl-[sulfur-carrier protein] => Thiocarboxy-[sulfur-carrier protein]. Reaction R07461. No gene is listed for this step.
Step 3: New starting compound: L-Tyrosine => Iminoglycine. Reaction R10246. No gene is listed for this step.
Step 4: 1-Deoxy-D-xylulose 5-phosphate + Iminoglycine + Thiocarboxy-[sulfur-carrier protein] => 2-[(2R,5Z)-2-Carboxy-4-methylthiazol-5(2H)-ylidene]ethyl phosphate. 1-Deoxy-D-xylulose 5-phosphate + Iminoglycine + Thiocarboxy-[sulfur-carrier protein] <=> 2-[(2R,5Z)-2-Carboxy-4-methylthiazol-5(2H)-ylidene]ethyl phosphate + Sulfur-carrier protein + 2 H2O (R10247, EC 2.8.1.10). Catalysed by thiazole synthase: Nos7524_4389.
Step 5: 2-[(2R,5Z)-2-Carboxy-4-methylthiazol-5(2H)-ylidene]ethyl phosphate => 2-(2-Carboxy-4-methylthiazol-5-yl)ethyl phosphate. Reaction R09977. No gene is listed for this step.
Step 6: New starting compound: Aminoimidazole ribotide => 4-Amino-2-methyl-5-(phosphooxymethyl)pyrimidine. Aminoimidazole ribotide + S-Adenosyl-L-methionine <=> 4-Amino-2-methyl-5-(phosphooxymethyl)pyrimidine + 5'-Deoxyadenosine + L-Methionine + Formate + CO (R03472, EC 4.1.99.17). Catalysed by phosphomethylpyrimidine synthase: Nos7524_5203.
Step 7: 4-Amino-2-methyl-5-(phosphooxymethyl)pyrimidine => 4-Amino-5-hydroxymethyl-2-methylpyrimidine diphosphate. ATP + 4-Amino-2-methyl-5-(phosphooxymethyl)pyrimidine <=> ADP + 4-Amino-5-hydroxymethyl-2-methylpyrimidine diphosphate (R04509, EC 2.7.4.7). Catalysed by hydroxymethylpyrimidine/phosphomethylpyrimidine kinase: Nos7524_5298.
Step 8: 4-Amino-5-hydroxymethyl-2-methylpyrimidine diphosphate + 2-(2-Carboxy-4-methylthiazol-5-yl)ethyl phosphate => Thiamin monophosphate. 4-Amino-5-hydroxymethyl-2-methylpyrimidine diphosphate + 2-(2-Carboxy-4-methylthiazol-5-yl)ethyl phosphate <=> Thiamin monophosphate + Diphosphate + CO2 (R10712, EC 2.5.1.3). Catalysed by thiamine-phosphate pyrophosphorylase: Nos7524_2406.
Step 9: Thiamin monophosphate => Thiamin diphosphate. ATP + Thiamin monophosphate <=> ADP + Thiamin diphosphate (R00617, EC 2.7.4.16). Catalysed by thiamine-monophosphate kinase: Nos7524_5282.

## Pantothenate biosynthesis, valine/L-aspartate => pantothenate (module M00119, partly present)
Step 1: L-Valine <=> 3-Methyl-2-oxobutanoic acid. Reaction R01214. No gene is listed for this step.
Step 2: 3-Methyl-2-oxobutanoic acid => 2-Dehydropantoate. 5,10-Methylenetetrahydrofolate + 3-Methyl-2-oxobutanoic acid + H2O <=> Tetrahydrofolate + 2-Dehydropantoate (R01226, EC 2.1.2.11). Catalysed by 3-methyl-2-oxobutanoate hydroxymethyltransferase: Nos7524_1118.
Step 3: 2-Dehydropantoate => (R)-Pantoate. (R)-Pantoate + NADP+ <=> 2-Dehydropantoate + NADPH + H+ (R02472, EC 1.1.1.169). Catalysed by 2-dehydropantoate 2-reductase: Nos7524_5081.
Step 4: New starting compound: L-Aspartate => beta-Alanine. L-Aspartate <=> beta-Alanine + CO2 (R00489, EC 4.1.1.11). Catalysed by aspartate 1-decarboxylase: Nos7524_4886.
Step 5: (R)-Pantoate + beta-Alanine => Pantothenate. ATP + (R)-Pantoate + beta-Alanine <=> AMP + Diphosphate + Pantothenate (R02473, EC 6.3.2.1). Catalysed by pantoate ligase / CMP/dCMP kinase: Nos7524_1029.

## C1-unit interconversion, prokaryotes (module M00140, partly present)
Step 1: Tetrahydrofolate => 5,10-Methylenetetrahydrofolate. 5,10-Methylenetetrahydrofolate + Glycine + H2O <=> Tetrahydrofolate + L-Serine (R00945, EC 2.1.2.1). Catalysed by glycine hydroxymethyltransferase: Nos7524_0199.
Step 2: 5,10-Methylenetetrahydrofolate <=> 5,10-Methenyltetrahydrofolate. 5,10-Methylenetetrahydrofolate + NADP+ <=> 5,10-Methenyltetrahydrofolate + NADPH (R01220, EC 1.5.1.5). Catalysed by methylenetetrahydrofolate dehydrogenase (NADP+) / methenyltetrahydrofolate cyclohydrolase: Nos7524_3746.
Step 3: 5,10-Methenyltetrahydrofolate <=> 10-Formyltetrahydrofolate. 5,10-Methenyltetrahydrofolate + H2O <=> 10-Formyltetrahydrofolate + H+ (R01655, EC 3.5.4.9). Catalysed by methylenetetrahydrofolate dehydrogenase (NADP+) / methenyltetrahydrofolate cyclohydrolase: Nos7524_3746.
Step 4: 10-Formyltetrahydrofolate => Tetrahydrofolate. Reaction R00943. No gene is listed for this step.

## Further reactions
  Chorismate <=> 4-Hydroxybenzoate. 4-Hydroxybenzoate + Pyruvate <=> Chorismate (R01302, EC 4.1.3.40). Catalysed by chorismate lyase: Nos7524_3655.
  4-Hydroxybenzoate + all-trans-Polyprenyl diphosphate => 4-Hydroxy-3-polyprenylbenzoate. all-trans-Polyprenyl diphosphate + 4-Hydroxybenzoate <=> 4-Hydroxy-3-polyprenylbenzoate + Diphosphate (R05000, EC 2.5.1.39). Catalysed by 4-hydroxybenzoate polyprenyltransferase: Nos7524_5246.
  4-Hydroxy-3-polyprenylbenzoate => 2-Polyprenylphenol. 2-Polyprenylphenol + CO2 <=> 4-Hydroxy-3-polyprenylbenzoate (R04985, EC 4.1.1.98). Catalysed by 4-hydroxy-3-polyprenylbenzoate decarboxylase: Nos7524_0504; flavin prenyltransferase: Nos7524_0788.
  2-Polyprenyl-6-methoxyphenol => 2-Methoxy-6-all-trans-polyprenyl-1,4-benzoquinol. 2-Polyprenyl-6-methoxyphenol + Oxygen <=> 2-Methoxy-6-all-trans-polyprenyl-1,4-benzoquinol + H2O (R12658, EC 1.14.13.-). Catalysed by 2-octaprenyl-6-methoxyphenol hydroxylase: Nos7524_3480.
  Coproporphyrin III => Fe-coproporphyrin III. Fe-coproporphyrin III + 2 H+ <=> Coproporphyrin III + Fe2+ (R11329, EC 4.99.1.9). Catalysed by protoporphyrin/coproporphyrin ferrochelatase: Nos7524_2377, Nos7524_4442.
  D-Fructose 6-phosphate => D-Mannose 6-phosphate. D-Mannose 6-phosphate <=> D-Fructose 6-phosphate (R00772, EC 5.3.1.8). Catalysed by mannose-6-phosphate isomerase: Nos7524_1002, Nos7524_2482, Nos7524_4223.
  7,8-Dihydroneopterin => 6-(Hydroxymethyl)-7,8-dihydropterin. 7,8-Dihydroneopterin <=> Glycolaldehyde + 6-(Hydroxymethyl)-7,8-dihydropterin (R03504, EC 4.1.2.25). Catalysed by 7,8-dihydroneopterin aldolase/epimerase/oxygenase: Nos7524_1636.
  6-(Hydroxymethyl)-7,8-dihydropterin => Dihydropteroate. 6-(Hydroxymethyl)-7,8-dihydropterin + 4-Aminobenzoate <=> Dihydropteroate + H2O (R03066, EC 2.5.1.15). Catalysed by dihydropteroate synthase: Nos7524_5142.
  6-Hydroxymethyl-7,8-dihydropterin diphosphate => Dihydropteroate. 6-Hydroxymethyl-7,8-dihydropterin diphosphate + 4-Aminobenzoate <=> Diphosphate + Dihydropteroate (R03067, EC 2.5.1.15). Catalysed by dihydropteroate synthase: Nos7524_5142.
  Dihydropteroate => Dihydrofolate. ATP + Dihydropteroate + L-Glutamate <=> ADP + Orthophosphate + Dihydrofolate (R02237, EC 6.3.2.12, 6.3.2.17). Catalysed by dihydrofolate synthase / folylpolyglutamate synthase: Nos7524_4321.
  UDP-glucose => UDP-glucuronate. UDP-glucose + H2O + 2 NAD+ <=> UDP-glucuronate + 2 NADH + 2 H+ (R00286, EC 1.1.1.22). Catalysed by UDPglucose 6-dehydrogenase: Nos7524_0195.
  2-Oxo-3-hydroxy-4-phosphobutanoate <=> O-Phospho-4-hydroxy-L-threonine. O-Phospho-4-hydroxy-L-threonine + 2-Oxoglutarate <=> 2-Oxo-3-hydroxy-4-phosphobutanoate + L-Glutamate (R05085, EC 2.6.1.52). Catalysed by phosphoserine aminotransferase: Nos7524_3479.
  3-Amino-2-oxopropyl phosphate => Pyridoxine phosphate. 3-Amino-2-oxopropyl phosphate + 1-Deoxy-D-xylulose 5-phosphate <=> Pyridoxine phosphate + Orthophosphate + 2 H2O (R05838, EC 2.6.99.2). Catalysed by pyridoxine 5-phosphate synthase: Nos7524_3740.
  Pyridoxine phosphate => Pyridoxal phosphate. Pyridoxine phosphate + Oxygen <=> Hydrogen peroxide + Pyridoxal phosphate (R00278, EC 1.4.3.5). Catalysed by pyridoxamine 5'-phosphate oxidase: Nos7524_1313, Nos7524_5109.
  Thiamin monophosphate => Thiamine. Thiamin monophosphate + H2O <=> Thiamine + Orthophosphate (R02135, EC 3.1.3.1). Catalysed by alkaline phosphatase: Nos7524_0294.
  5-Amino-6-(1-D-ribitylamino)uracil => 5-Amino-5-(4-hydroxybenzyl)-6-(D-ribitylimino)-5,6-dihydrouracil. 5-Amino-6-(1-D-ribitylamino)uracil + L-Tyrosine + S-Adenosyl-L-methionine <=> 5-Amino-5-(4-hydroxybenzyl)-6-(D-ribitylimino)-5,6-dihydrouracil + Iminoglycine + L-Methionine + 5'-Deoxyadenosine (R12161, EC 2.5.1.147). Catalysed by 5-amino-6-(D-ribitylamino)uracil---L-tyrosine 4-hydroxyphenyl transferase: Nos7524_0859.
  5-Amino-5-(4-hydroxybenzyl)-6-(D-ribitylimino)-5,6-dihydrouracil => 7,8-Didemethyl-8-hydroxy-5-deazariboflavin. 5-Amino-5-(4-hydroxybenzyl)-6-(D-ribitylimino)-5,6-dihydrouracil + S-Adenosyl-L-methionine <=> 7,8-Didemethyl-8-hydroxy-5-deazariboflavin + Ammonia + L-Methionine + 5'-Deoxyadenosine (R12162, EC 4.3.1.32). Catalysed by 7,8-didemethyl-8-hydroxy-5-deazariboflavin synthase: Nos7524_3594.
  7,8-Diaminononanoate => Dethiobiotin. ATP + 7,8-Diaminononanoate + CO2 <=> ADP + Orthophosphate + Dethiobiotin (R03182, EC 6.3.3.3). Catalysed by dethiobiotin synthetase: Nos7524_3864.
  (2R)-O-Phospho-3-sulfolactate => (2R)-3-Sulfolactate. (2R)-O-Phospho-3-sulfolactate + H2O <=> (2R)-3-Sulfolactate + Orthophosphate (R05789, EC 3.1.3.71). Catalysed by 2-phosphosulfolactate phosphatase: Nos7524_1426.
  3-Aminopropanal => beta-Alanine. 3-Aminopropanal + NAD+ + H2O <=> beta-Alanine + NADH + H+ (R00904, EC 1.2.1.3). Catalysed by aldehyde dehydrogenase (NAD+): Nos7524_1322, Nos7524_1599.
  gamma-L-Glutamyl-L-cysteine => Glutathione. ATP + gamma-L-Glutamyl-L-cysteine + Glycine <=> ADP + Orthophosphate + Glutathione (R00497, EC 6.3.2.3). Catalysed by glutathione synthase: Nos7524_3585.
  7,8-Dihydroneopterin 3'-triphosphate => 7,8-Dihydroneopterin. 7,8-Dihydroneopterin 3'-triphosphate + 3 H2O <=> 7,8-Dihydroneopterin + 3 Orthophosphate (R04620, EC 3.1.3.1). Catalysed by alkaline phosphatase: Nos7524_0294; alkaline phosphatase D: Nos7524_3174, Nos7524_3366, Nos7524_3523, Nos7524_3751.
  Chorismate => 4-Amino-4-deoxychorismate. Chorismate + L-Glutamine <=> 4-Amino-4-deoxychorismate + L-Glutamate (R01716, EC 2.6.1.85). Catalysed by para-aminobenzoate synthetase component I: Nos7524_3458.
  Phytyl diphosphate + Homogentisate => 2-Methyl-6-phytylquinol. Phytyl diphosphate + Homogentisate <=> 2-Methyl-6-phytylquinol + Diphosphate + CO2 (R07500, EC 2.5.1.115). Catalysed by homogentisate phytyltransferase / homogentisate geranylgeranyltransferase: Nos7524_4365.
  2,3-Dimethyl-5-phytylquinol <=> gamma-Tocopherol (R07502, EC 5.5.1.24). Catalysed by tocopherol cyclase: Nos7524_3438.
  gamma-Tocopherol => alpha-Tocopherol. S-Adenosyl-L-methionine + gamma-Tocopherol <=> S-Adenosyl-L-homocysteine + alpha-Tocopherol (R07236, EC 2.1.1.95). Catalysed by tocopherol O-methyltransferase: Nos7524_4363.
  2-Methyl-6-phytylquinol <=> delta-Tocopherol (R07503, EC 5.5.1.24). Catalysed by tocopherol cyclase: Nos7524_3438.
  delta-Tocopherol => beta-Tocopherol. delta-Tocopherol + S-Adenosyl-L-methionine <=> beta-Tocopherol + S-Adenosyl-L-homocysteine (R07504, EC 2.1.1.95). Catalysed by tocopherol O-methyltransferase: Nos7524_4363.
  Heme => Heme O. Heme + H2O + trans,trans-Farnesyl diphosphate <=> Heme O + Diphosphate (R07411, EC 2.5.1.141). Catalysed by heme o synthase: Nos7524_3667.
  Heme O => Heme A. Heme O + H2O + 2 Acceptor <=> Heme A + 2 Reduced acceptor (R07412, EC 1.17.99.9). Catalysed by heme a synthase: Nos7524_3668.
  GTP => 7,8-Dihydroneopterin 3'-triphosphate. GTP + H2O <=> 7,8-Dihydroneopterin 3'-triphosphate + Formate (R00424, EC 3.5.4.16). Catalysed by GTP cyclohydrolase IA: Nos7524_1259, Nos7524_4308.
  7,8-Dihydroneopterin 3'-triphosphate => 6-Pyruvoyltetrahydropterin. 7,8-Dihydroneopterin 3'-triphosphate <=> 6-Pyruvoyltetrahydropterin + Triphosphate (R04286, EC 4.2.3.12). Catalysed by 6-pyruvoyltetrahydropterin/6-carboxytetrahydropterin synthase: Nos7524_0453, Nos7524_1374.
  4-Methyl-5-(2-phosphooxyethyl)thiazole + 4-Amino-5-hydroxymethyl-2-methylpyrimidine diphosphate => Thiamin monophosphate. 4-Amino-5-hydroxymethyl-2-methylpyrimidine diphosphate + 4-Methyl-5-(2-phosphooxyethyl)thiazole <=> Diphosphate + Thiamin monophosphate (R03223, EC 2.5.1.3). Catalysed by thiamine-phosphate pyrophosphorylase: Nos7524_2406.
  NAD+ => NADP+. ATP + NAD+ <=> ADP + NADP+ (R00104, EC 2.7.1.23). Catalysed by NAD+ kinase: Nos7524_3536, Nos7524_3716.
  Tetrahydrofolate <=> THF-L-glutamate. ATP + Tetrahydrofolate + L-Glutamate <=> ADP + Orthophosphate + THF-L-glutamate (R00942, EC 6.3.2.17). Catalysed by dihydrofolate synthase / folylpolyglutamate synthase: Nos7524_4321.
  Thiamine => 5-(2-Hydroxyethyl)-4-methylthiazole + 4-Amino-5-hydroxymethyl-2-methylpyrimidine. Thiamine + H2O <=> 4-Amino-5-hydroxymethyl-2-methylpyrimidine + 5-(2-Hydroxyethyl)-4-methylthiazole + H+ (R02133, EC 3.5.99.2). Catalysed by thiaminase (transcriptional activator TenA): Nos7524_4426.
  4-Amino-5-hydroxymethyl-2-methylpyrimidine => 4-Amino-2-methyl-5-(phosphooxymethyl)pyrimidine. ATP + 4-Amino-5-hydroxymethyl-2-methylpyrimidine <=> ADP + 4-Amino-2-methyl-5-(phosphooxymethyl)pyrimidine (R03471, EC 2.7.1.49). Catalysed by hydroxymethylpyrimidine/phosphomethylpyrimidine kinase: Nos7524_5298.
  Enzyme N6-(dihydrolipoyl)lysine <=> Enzyme N6-(lipoyl)lysine. Enzyme N6-(dihydrolipoyl)lysine + NAD+ <=> Enzyme N6-(lipoyl)lysine + NADH + H+ (R07618, EC 1.8.1.4). Catalysed by dihydrolipoyl dehydrogenase: Nos7524_3529.
  L-Methionine => S-Adenosyl-L-methionine. Orthophosphate + Diphosphate + S-Adenosyl-L-methionine <=> ATP + L-Methionine + H2O (R00177, EC 2.5.1.6). Catalysed by S-adenosylmethionine synthetase: Nos7524_0484, Nos7524_1005.
  Nicotinate => Nicotinate D-ribonucleotide. Nicotinate D-ribonucleotide + Diphosphate + ADP + Orthophosphate <=> Nicotinate + 5-Phospho-alpha-D-ribose 1-diphosphate + ATP + H2O + H+ (R01724, EC 6.3.4.21). Catalysed by nicotinate phosphoribosyltransferase: Nos7524_4020.
  Cob(I)alamin => Cobamide coenzyme. ATP + Cob(I)alamin <=> Triphosphate + Cobamide coenzyme (R01492, EC 2.5.1.17). Catalysed by cob(I)alamin adenosyltransferase: Nos7524_0472; cob(I)alamin adenosyltransferase: Nos7524_4518, Nos7524_4595.
  3-(4-Hydroxyphenyl)pyruvate => Homogentisate. 3-(4-Hydroxyphenyl)pyruvate + Oxygen <=> Homogentisate + CO2 (R02521, EC 1.13.11.27). Catalysed by 4-hydroxyphenylpyruvate dioxygenase: Nos7524_2620.
  L-Cysteine => [Enzyme]-S-sulfanylcysteine. [Enzyme]-cysteine + L-Cysteine <=> [Enzyme]-S-sulfanylcysteine + L-Alanine (R07460, EC 2.8.1.7). Catalysed by cysteine desulfurase: Nos7524_0612, Nos7524_1240, Nos7524_1329, Nos7524_2580.
  Octanoic acid => [Lipoyl-carrier protein E2]-N6-octanoyl-L-lysine. ATP + Octanoic acid + Lipoyl-carrier protein E2 <=> [Lipoyl-carrier protein E2]-N6-octanoyl-L-lysine + AMP + Diphosphate (R12429, EC 6.3.1.20). Catalysed by lipoate---protein ligase: Nos7524_2748.
  THF-polyglutamate <=> THF-polyglutamate. ATP + THF-polyglutamate(n) + L-Glutamate <=> ADP + Orthophosphate + THF-polyglutamate(n+1) (R04241, EC 6.3.2.17). Catalysed by dihydrofolate synthase / folylpolyglutamate synthase: Nos7524_4321.

## Other genes on the map
  Nos7524_0393: 2-amino-4-hydroxy-6-hydroxymethyldihydropteridine pyrophosphokinase [K00950; EC 2.7.6.3]

## Modules complete in this genome
  Adenine ribonucleotide biosynthesis, IMP => ADP,ATP (M00049)
  Pyrimidine ribonucleotide biosynthesis, UMP => UDP/UTP,CDP/CTP (M00052)
  NAD biosynthesis, aspartate => quinolinate => NAD (M00115)
  Coenzyme A biosynthesis, pantothenate => CoA (M00120)
  Heme biosynthesis, plants and bacteria, glutamate => heme (M00121)
  Lipoic acid biosynthesis, plants and bacteria, octanoyl-ACP => dihydrolipoyl-E2/H (M00881)
  Molybdenum cofactor biosynthesis, GTP => molybdenum cofactor (M00880)
  Phylloquinone biosynthesis, chorismate (+ phytyl-PP) => phylloquinol (M00932)
  Biotin biosynthesis, BioU pathway, pimeloyl-ACP/CoA => biotin (M00950)
